Glutamate metabolism in Acinetobacter johnsonii XBB1
Subsystem of EMBL GEMs Acinetobacter johnsonii XBB1, a genome-scale metabolic model of Acinetobacter johnsonii XBB1. It holds 5 reactions and 8 genes.
The model file names no subsystems; reactions are grouped by the subsystem or pathway that their identifiers have in BiGG, VMH, KEGG or MetaCyc, so a group may be only a fragment of its pathway.

1. Glutamine synthetase, EC 6.3.1.2
   ATP + L-Glutamate + Ammonium => ADP + L-Glutamine + H+ + Phosphate  (cytosol)
   Genes: WP_004695701.1 or WP_058952307.1

2. Glutaminase, EC 6.3.5.5
   L-Glutamine + H2O => L-Glutamate + Ammonium  (cytosol)
   Genes: WP_010326693.1 or WP_029574949.1

3. Glutamate dehydrogenase  NAD, EC 1.4.1.4
   L-Glutamate + H2O + NAD+ => 2-Oxoglutarate + H+ + NADH + Ammonium  (cytosol)
   Genes: WP_004980905.1 or WP_058952231.1

4. Glutamate dehydrogenase (NADP), EC 1.4.1.4
   L-Glutamate + H2O + NADP+ <=> 2-Oxoglutarate + H+ + NADPH + Ammonium  (cytosol)
   Genes: WP_004980905.1 or WP_058952231.1

5. Glutamate synthase (NADPH), EC 1.4.1.13
   2-Oxoglutarate + L-Glutamine + H+ + NADPH => 2 L-Glutamate + NADP+  (cytosol)
   Genes: WP_005401346.1 and WP_010327646.1

Genes: WP_004695701.1, WP_058952307.1, WP_004980905.1, WP_058952231.1, WP_010326693.1, WP_029574949.1, WP_005401346.1, WP_010327646.1